Cardiolipin Biosynthesis CL(14:0/i-14:0/25:0/a-25:0) (PW204795)

Organism: Homo sapiens
Category: Metabolic

Summary
Cardiolipin (CL) is an important component of the inner mitochondrial membrane where it constitutes about 20% of the total lipid composition. It is essential for the optimal function of numerous enzymes that are involved in mitochondrial energy metabolism (Wikipedia). Cardiolipin biosynthesis occurs mainly in the mitochondria, but there also exists an alternative synthesis route for CDP-diacylglycerol that takes place in the endoplasmic reticulum. This second route may supplement this pathway. All membrane-localized enzymes are coloured dark green in the image. First, dihydroxyacetone phosphate (or glycerone phosphate) from glycolysis is used by the cytosolic enzyme glycerol-3-phosphate dehydrogenase [NAD(+)] to synthesize sn-glycerol 3-phosphate. Second, the mitochondrial outer membrane enzyme glycerol-3-phosphate acyltransferase esterifies an acyl-group to the sn-1 position of sn-glycerol 3-phosphate to form 1-acyl-sn-glycerol 3-phosphate (lysophosphatidic acid or LPA). Third, the enzyme 1-acyl-sn-glycerol-3-phosphate acyltransferase converts LPA into phosphatidic acid (PA or 1,2-diacyl-sn-glycerol 3-phosphate) by esterifying an acyl-group to the sn-2 position of the glycerol backbone. PA is then transferred to the inner mitochondrial membrane to continue cardiolipin synthesis. Fourth, magnesium-dependent phosphatidate cytidylyltransferase catalyzes the conversion of PA into CDP-diacylglycerol. Fifth, CDP-diacylglycerol--glycerol-3-phosphate 3-phosphatidyltransferase synthesizes phosphatidylglycerophosphate (PGP). Sixth, phosphatidylglycerophosphatase and protein-tyrosine phosphatase dephosphorylates PGP to form phosphatidylglycerol (PG). Last, cardiolipin synthase catalyzes the synthesis of cardiolipin by transferring a phosphatidyl group from a second CDP-diacylglycerol to PG. It requires a divalent metal cation cofactor.

References
PMID 16678169, PMID 21173190, PMID 22409430, PMID 16460752